YgfZ|TCA Cycle|Succinate dehydrogenase|Serine-glyoxylate cycle in an organism or community that the file does not name
Subsystem of AAA044N04Balanced (celawson87/reverseEcology), a genome-scale metabolic model of an organism or community that the file does not name. It holds 3 reactions and 2 genes.

1. fumarate reductase, EC 1.3.99.1
   Fumarate + Menaquinol 8 <=> Succinate + Menaquinone 8  (cytoplasm)
   Genes: (kb|g.236173.CDS.598 and kb|g.236173.CDS.599) or kb|g.236173.CDS.599

2. fumarate reductase, EC 1.3.99.1
   Fumarate + 2-Demethylmenaquinol 8 <=> Succinate + 2-Demethylmenaquinone 8  (cytoplasm)
   Genes: (kb|g.236173.CDS.598 and kb|g.236173.CDS.599) or kb|g.236173.CDS.599

3. succinate dehydrogenase (irreversible), EC 1.3.99.1
   Succinate + Ubiquinone-8 <=> Fumarate + Ubiquinol-8  (cytoplasm)
   Genes: (kb|g.236173.CDS.598 and kb|g.236173.CDS.599) or kb|g.236173.CDS.599